ecYeastGEM_Osm (SysBioChalmers/workshops): Histidine metabolism
Organism: Saccharomyces cerevisiae S288C
33 reactions and 13 genes.

1. aldehyde dehydrogenase (3-aminopropanal, NAD) (arm) (arm_r_0172)
   3-aminopropanal + H2O + NAD → pmet_r_0172  (cytoplasm)
   Genes: HFD1 [YMR110C] or ALD3 [YMR169C] or ALD2 [YMR170C]

2. aldehyde dehydrogenase (3-aminopropanal, NAD) (No1) (r_0172No1)
   pmet_r_0172 + 4.1152e-06 prot_Q04458 → beta-alanine + 2 H+ + NADH  (cytoplasm)
   Genes: HFD1 [YMR110C]

3. aldehyde dehydrogenase (3-aminopropanal, NAD) (No2) (r_0172No2)
   pmet_r_0172 + 4.1152e-06 prot_P54114 → beta-alanine + 2 H+ + NADH  (cytoplasm)
   Genes: ALD3 [YMR169C]

4. aldehyde dehydrogenase (3-aminopropanal, NAD) (No3) (r_0172No3)
   pmet_r_0172 + 8.7627e-06 prot_P47771 → beta-alanine + 2 H+ + NADH  (cytoplasm)
   Genes: ALD2 [YMR170C]

5. aldehyde dehydrogenase (acetaldehyde, NADP) (No1) (r_0173No1)
   acetaldehyde + H2O + NADP(+) + 1.2626e-05 prot_P54115 → acetate + 2 H+ + NADPH  (cytoplasm)
   Genes: ALD6 [YPL061W]

6. aldehyde dehydrogenase (acetylaldehyde, NAD) (No1) (r_0174No1)
   acetaldehyde [mitochondrion] + H2O [mitochondrion] + NAD [mitochondrion] + 7.7375e-06 prot_P46367 [cytoplasm] → acetate [mitochondrion] + 2 H+ [mitochondrion] + NADH [mitochondrion]
   Genes: ALD4 [YOR374W]

7. aldehyde dehydrogenase (acetylaldehyde, NADP) (arm) (arm_r_0175)
   acetaldehyde + H2O + NADP(+) → pmet_r_0175  (mitochondrion)
   Genes: ALD5 [YER073W] or ALD4 [YOR374W]

8. aldehyde dehydrogenase (acetylaldehyde, NADP) (No1) (r_0175No1)
   pmet_r_0175 [mitochondrion] + 7.7375e-06 prot_P40047 [cytoplasm] → acetate [mitochondrion] + 2 H+ [mitochondrion] + NADPH [mitochondrion]
   Genes: ALD5 [YER073W]

9. aldehyde dehydrogenase (acetylaldehyde, NADP) (No2) (r_0175No2)
   7.7375e-06 prot_P46367 [cytoplasm] + pmet_r_0175 [mitochondrion] → acetate [mitochondrion] + 2 H+ [mitochondrion] + NADPH [mitochondrion]
   Genes: ALD4 [YOR374W]

10. aldehyde dehydrogenase (indole-3-acetaldehyde, NAD) (No1) (r_0176No1)
   H2O [mitochondrion] + indol-3-ylacetaldehyde [mitochondrion] + NAD [mitochondrion] + 3.9085e-06 prot_P46367 [cytoplasm] → 2 H+ [mitochondrion] + indole-3-acetate [mitochondrion] + NADH [mitochondrion]
   Genes: ALD4 [YOR374W]

11. aldehyde dehydrogenase (indole-3-acetaldehyde, NADP) (No1) (r_0177No1)
   H2O + indol-3-ylacetaldehyde + NADP(+) + 1.2626e-05 prot_P54115 → 2 H+ + indole-3-acetate + NADPH  (cytoplasm)
   Genes: ALD6 [YPL061W]

12. aldehyde dehydrogenase (indole-3-acetaldehyde, NADP) (arm) (arm_r_0178)
   H2O + indol-3-ylacetaldehyde + NADP(+) → pmet_r_0178  (mitochondrion)
   Genes: ALD5 [YER073W] or ALD4 [YOR374W]

13. aldehyde dehydrogenase (indole-3-acetaldehyde, NADP) (No1) (r_0178No1)
   3.9085e-06 prot_P40047 [cytoplasm] + pmet_r_0178 [mitochondrion] → 2 H+ [mitochondrion] + indole-3-acetate [mitochondrion] + NADPH [mitochondrion]
   Genes: ALD5 [YER073W]

14. aldehyde dehydrogenase (indole-3-acetaldehyde, NADP) (No2) (r_0178No2)
   3.9085e-06 prot_P46367 [cytoplasm] + pmet_r_0178 [mitochondrion] → 2 H+ [mitochondrion] + indole-3-acetate [mitochondrion] + NADPH [mitochondrion]
   Genes: ALD4 [YOR374W]

15. aldehyde dehydrogenase (phenylacetaldehyde, NAD) (arm) (arm_r_0185)
   H2O + NAD + phenylacetaldehyde → pmet_r_0185  (cytoplasm)
   Genes: ALD3 [YMR169C] or ALD2 [YMR170C]

16. aldehyde dehydrogenase (phenylacetaldehyde, NAD) (No1) (r_0185No1)
   5.5556e-06 prot_P54114 + pmet_r_0185 → 2 H+ + NADH + phenylacetic acid  (cytoplasm)
   Genes: ALD3 [YMR169C]

17. aldehyde dehydrogenase (phenylacetaldehyde, NAD) (No2) (r_0185No2)
   8.7627e-06 prot_P47771 + pmet_r_0185 → 2 H+ + NADH + phenylacetic acid  (cytoplasm)
   Genes: ALD2 [YMR170C]

18. Aminobutyraldehyde dehydrogenase (No1) (r_0201No1)
   4-aminobutanal [mitochondrion] + H2O [mitochondrion] + NAD [mitochondrion] + 3.9085e-06 prot_P46367 [cytoplasm] → gamma-aminobutyrate [mitochondrion] + 2 H+ [mitochondrion] + NADH [mitochondrion]
   Genes: ALD4 [YOR374W]

19. ATP phosphoribosyltransferase (No1) (r_0225No1)
   ATP + PRPP + 0.00010288 prot_P00498 → 5-phosphoribosyl-ATP + diphosphate  (cytoplasm)
   Genes: HIS1 [YER055C]

20. phosphoribosyl-ATP pyrophosphatase (No1) (r_0910No1)
   5-phosphoribosyl-ATP + H2O + 9.7142e-08 prot_P00815 → 1-(5-phosphoribosyl)-5'-AMP + diphosphate + H+  (cytoplasm)
   Genes: HIS4 [YCL030C]

21. phosphoribosyl-AMP cyclohydrolase (No1) (r_0909No1)
   1-(5-phosphoribosyl)-5'-AMP + H2O + 9.7142e-08 prot_P00815 → 1-(5-phospho-D-ribosyl)-5-[(5-phospho-D-ribosylamino)methylideneamino]imidazole-4-carboxamide  (cytoplasm)
   Genes: HIS4 [YCL030C]

22. 1-(5-phosphoribosyl)-5-[(5-phosphoribosylamino)methylideneamino)imidazole-4-carboxamide isomerase (No1) (r_0007No1)
   1-(5-phospho-D-ribosyl)-5-[(5-phospho-D-ribosylamino)methylideneamino]imidazole-4-carboxamide + 8.6806e-06 prot_P40545 → 5-[(5-phospho-1-deoxy-D-ribulos-1-ylamino)methylideneamino]-1-(5-phospho-D-ribosyl)imidazole-4-carboxamide  (cytoplasm)
   Genes: HIS6 [YIL020C]

23. Imidazole-glycerol-3-phosphate synthase (No1) (r_0563No1)
   5-[(5-phospho-1-deoxy-D-ribulos-1-ylamino)methylideneamino]-1-(5-phospho-D-ribosyl)imidazole-4-carboxamide + L-glutamine + 2.0129e-06 prot_P33734 → AICAR + D-erythro-1-(imidazol-4-yl)glycerol 3-phosphate + H+ + L-glutamate  (cytoplasm)
   Genes: HIS7 [YBR248C]

24. imidazoleglycerol-phosphate dehydratase (No1) (r_0564No1)
   D-erythro-1-(imidazol-4-yl)glycerol 3-phosphate + 2.7778e-07 prot_P06633 → 3-(imidazol-4-yl)-2-oxopropyl dihydrogen phosphate + H2O  (cytoplasm)
   Genes: HIS3 [YOR202W]

25. histidinol-phosphate transaminase (No1) (r_0538No1)
   3-(imidazol-4-yl)-2-oxopropyl dihydrogen phosphate + L-glutamate + 8.9606e-08 prot_P07172 → 2-oxoglutarate + L-histidinol phosphate  (cytoplasm)
   Genes: HIS5 [YIL116W]

26. histidinol-phosphatase (No1) (r_0537No1)
   H2O + L-histidinol phosphate + 1.298e-07 prot_P38635 → L-histidinol + phosphate  (cytoplasm)
   Genes: HIS2 [YFR025C]

27. histidinol dehydrogenase (No1) (r_0536No1)
   H2O + L-histidinol + 2 NAD + 7.9365e-06 prot_P00815 → 3 H+ + L-histidine + 2 NADH  (cytoplasm)
   Genes: HIS4 [YCL030C]

28. acetaldehyde dehydrogenase (arm) (arm_r_2116)
   acetaldehyde + H2O + NAD → pmet_r_2116  (cytoplasm)
   Genes: HFD1 [YMR110C] or ALD2 [YMR170C] or ALD5 [YER073W] or ALD4 [YOR374W]

29. acetaldehyde dehydrogenase (No1) (r_2116No1)
   1.41e-05 prot_Q04458 + pmet_r_2116 → acetate + H+ + NADH  (cytoplasm)
   Genes: HFD1 [YMR110C]

30. acetaldehyde dehydrogenase (No2) (r_2116No2)
   8.7627e-06 prot_P47771 + pmet_r_2116 → acetate + H+ + NADH  (cytoplasm)
   Genes: ALD2 [YMR170C]

31. acetaldehyde dehydrogenase (No3) (r_2116No3)
   7.7375e-06 prot_P40047 + pmet_r_2116 → acetate + H+ + NADH  (cytoplasm)
   Genes: ALD5 [YER073W]

32. acetaldehyde dehydrogenase (No4) (r_2116No4)
   7.7375e-06 prot_P46367 + pmet_r_2116 → acetate + H+ + NADH  (cytoplasm)
   Genes: ALD4 [YOR374W]

33. raffinose invertase (No1) (r_4042No1)
   raffinose [extracellular] + 8.6806e-06 prot_P40545 [cytoplasm] → D-fructose [extracellular] + melibiose [extracellular]
   Genes: HIS6 [YIL020C]

Genes: HIS6, HFD1, ALD3, ALD2, ALD6, ALD4, ALD5, HIS1, HIS4, HIS2, HIS5, HIS7, HIS3